bin50_IDBA_re-assembly_contigs.fa_assembly.RAST.mdl (vicru93/Community-scale-metabolic-modelling-in-AD): Methane metabolism
Organism: an organism or community that the file does not name
5 reactions and 7 genes.
The model file names no subsystems; reactions are grouped by the subsystem or pathway that their identifiers have in BiGG, VMH, KEGG or MetaCyc, so a group may be only a fragment of its pathway.

1. ATP:D-fructose-6-phosphate 1-phosphotransferase (rxn00545_c0), EC 2.7.1.11
   ATP + D-fructose-6-phosphate -> ADP + H+ + D-fructose-1,6-bisphosphate  (cytosol)
   Genes: bin50_IDBA_re-assembly_contigs.fa_assembly.RAST.CDS.632_mRNA and bin50_IDBA_re-assembly_contigs.fa_assembly.RAST.CDS.632

2. D-fructose-1,6-bisphosphate D-glyceraldehyde-3-phosphate-lyase (glycerone-phosphate-forming) (rxn00786_c0), EC 4.1.2.13
   D-fructose-1,6-bisphosphate <-> Glycerone-phosphate + Glyceraldehyde3-phosphate  (cytosol)
   Genes: bin50_IDBA_re-assembly_contigs.fa_assembly.RAST.CDS.1397_mRNA and bin50_IDBA_re-assembly_contigs.fa_assembly.RAST.CDS.289 and bin50_IDBA_re-assembly_contigs.fa_assembly.RAST.CDS.1397 and bin50_IDBA_re-assembly_contigs.fa_assembly.RAST.CDS.289_mRNA

3. L-glutamate:coenzyme F420-0 ligase (GDP-forming) (rxn16236_c0), EC 6.3.2.31
   L-Glutamate + GTP + 10-[(2S,3S,4R)-5-{[(1S)-1-carboxylatoethyl phosphonato]oxy}-2,3,4-trihydroxypentyl]-8-hydroxy- 2,4-dioxo-2H,3H,4H,10H-pyrimido[4,5-b]quinolin-3-ide -> Phosphate + GDP + H+ + Coenzyme F420-1  (cytosol)
   Genes: bin50_IDBA_re-assembly_contigs.fa_assembly.RAST.CDS.1593

4. L-glutamate:coenzyme F420-1 ligase (GDP-forming) (rxn16237_c0), EC 6.3.2.34
   L-Glutamate + GTP + Coenzyme F420-1 -> Phosphate + GDP + H+ + Coenzyme F420  (cytosol)
   Genes: bin50_IDBA_re-assembly_contigs.fa_assembly.RAST.CDS.1593

5. S-(hydroxymethyl)glutathione synthase (rxn04791_c0), EC 4.4.1.22
   GSH + Formaldehyde <-> S-(Hydroxymethyl)glutathione  (cytosol)